SRR9220391.asm1 (Gibbons-Lab/2021_microbiome_course_data): Propanoate metabolism
Organism: an organism or community that the file does not name
5 reactions and 4 genes.
The model file names no subsystems; reactions are grouped by the subsystem or pathway that their identifiers have in BiGG, VMH, KEGG or MetaCyc, so a group may be only a fragment of its pathway.

1. Acetyl-CoA synthase (propionate), EC 6.2.1.17
   ATP + Coenzyme A + Propionate (n-C3:0) => AMP + Propanoyl-CoA + Diphosphate  (cytosol)
   Genes: k141_110_83 or k141_181_69 or k141_51_99

2. PACPT_1
   Coenzyme A + Propionyladenylate <=> AMP + Propanoyl-CoA  (cytosol)
   Genes: k141_181_69

3. Propionyl-CoA carboxylase, EC 6.4.1.3
   ATP + Bicarbonate + Propanoyl-CoA => ADP + H+ + (S)-Methylmalonyl-CoA + Phosphate  (cytosol)
   Genes: k141_100_64

4. APAT_1
   ATP + Propionate (n-C3:0) <=> Propionyladenylate + Diphosphate  (cytosol)
   Genes: k141_181_69

5. (S)-Methylmalonate semialdehyde:NAD+ oxidoreductase (CoA-propanoylating), EC 1.2.1.27
   Coenzyme A + (S)-Methylmalonate semialdehyde + Nicotinamide adenine dinucleotide => CO2 + Nicotinamide adenine dinucleotide - reduced + Propanoyl-CoA  (cytosol)